One subsystem of SRR9205884.asm1 (Gibbons-Lab/2021_microbiome_course_data), a genome-scale metabolic model of an organism or community that the file does not name: 8 reactions and 3 genes.
The model file names no subsystems; reactions are grouped by the subsystem or pathway that their identifiers have in BiGG, VMH, KEGG or MetaCyc, so a group may be only a fragment of its pathway.

1. Cadaverine aminotranferase
   1,5-Diaminopentane + 2-Oxoglutarate → L-Glutamate + H2O + H+ + Piperideine  (cytosol)
   MetaNetX MNXR97139

2. 5-aminopentanoate:2-oxoglutarate aminotransferase, EC 2.6.1.48
   5-Aminopentanoate + 2-Oxoglutarate ⇌ L-Glutamate + 5-Oxopentanoate  (cytosol)
   Genes: k141_55_10
   Rhea 10212, 10213; KEGG R02274; MetaNetX MNXR95904

3. Glutarate-semialdehyde:NAD+ oxidoreductase, EC 1.2.1.20
   H2O + NAD+ + 5-Oxopentanoate ⇌ Glutarate + 2 H+ + NADH  (cytosol)
   Rhea 12064, 12065; KEGG R02401; MetaNetX MNXR102248

4. Glutaryl-CoA synthetase, EC 6.2.1.6
   ATP + CoA + Glutarate → ADP + Glutaryl-CoA mitochondria + Phosphate  (cytosol)
   Genes: k141_10_17
   Rhea 14169, 14170; KEGG R02402; MetaNetX MNXR100212

5. Glutaryl CoAdihydrolipoamide S succinyltransferase, EC 2.3.1.61
   S-Glutaryldihydrolipoamide + CoA ⇌ Dihydrolipoamide + Glutaryl-CoA mitochondria  (cytosol)
   Genes: k141_62_68
   MetaNetX MNXR100213

6. Glutaryl-CoA dehydrogenase (citosol), EC 1.3.8.6, 1.3.99.7
   FAD + Glutaryl-CoA mitochondria + H+ → Crotonoyl-CoA + CO2 + FADH2  (cytosol)
   Rhea 13389, 13390; KEGG R02487; MetaNetX MNXR100293

7. Piperideine dehydrogenase, EC 1.5.1
   2 H2O + NAD+ + Piperideine → 5-Aminopentanoate + H+ + NADH  (cytosol)
   MetaNetX MNXR103138

8. 2 Oxoadipatelipoamde 2 oxidoreductase decarboxylating and acceptor succinylating, EC 1.2.4.2
   2 Oxoadipate + H+ + Lipoamide → S-Glutaryldihydrolipoamide + CO2  (cytosol)
   Genes: k141_62_68
   MetaNetX MNXR102246

Genes: k141_55_10, k141_10_17, k141_62_68

Subsystem: Lysine metabolism